KBase model GCF_000265465.1: Reactions with no subsystem (part 2 of 2)
Organism: Ornithobacterium rhinotracheale DSM 15997
190 reactions and 152 genes.

reaction | equation | compartment | EC | gene rule | PMID
rxn05433_c0: 4-methyl-trans-hex-2-enoyl-ACP:NAD+ oxidoreductase (A-specific) | NADH + H+ + 4-methyl-trans-hex-2-enoyl-ACP -> NAD + 4-methyl-hexanoyl-ACP | cytosol | 1.3.1.0 | ORNRH_RS06010 | -
rxn05363_c0: 4-methyl-hexanoyl-ACP:malonyl-[acyl-carrier-protein] C-acyltransferase (decarboxylating) | Malonyl-acyl-carrierprotein- + 4-methyl-hexanoyl-ACP -> CO2 + ACP + 6-methyl-3-oxo-octanoyl-ACP | cytosol | 2.3.1.0 | ORNRH_RS01805 and ORNRH_RS07720 and fabF and ORNRH_RS00695 | -
rxn05364_c0: 6-methyl-3-oxo-octanoyl-ACP:NADP+ oxidoreductase | NADPH + H+ + 6-methyl-3-oxo-octanoyl-ACP <-> NADP + 6-methyl-3-hydroxy-octanoyl-ACP | cytosol | 1.1.1.0 | ORNRH_RS08115 and fabG and ORNRH_RS09975 | -
rxn05365_c0: 6-methyl-3-hydroxy-octanoyl-ACP hydro-lyase | 6-methyl-3-hydroxy-octanoyl-ACP -> H2O + 6-methyl-trans-oct-2-enoyl-ACP | cytosol | 4.2.1.0 | - | -
rxn05434_c0: 6-methyl-trans-oct-2-enoyl-ACP:NAD+ oxidoreductase (A-specific) | NADH + H+ + 6-methyl-trans-oct-2-enoyl-ACP -> NAD + 6-methyl-octanoyl-ACP | cytosol | 1.3.1.0 | ORNRH_RS06010 | -
rxn05367_c0: 6-methyl-octanoyl-ACP:malonyl-[acyl-carrier-protein] C-acyltransferase (decarboxylating) | Malonyl-acyl-carrierprotein- + 6-methyl-octanoyl-ACP -> CO2 + ACP + 8-methyl-3-oxo-decanoyl-ACP | cytosol | 2.3.1.0 | ORNRH_RS01805 and ORNRH_RS07720 and fabF and ORNRH_RS00695 | -
rxn05368_c0: 8-methyl-3-oxo-decanoyl-ACP:NADP+ oxidoreductase | NADPH + H+ + 8-methyl-3-oxo-decanoyl-ACP <-> NADP + 8-methyl-3-hydroxy-decanoyl-ACP | cytosol | 1.1.1.0 | fabG and ORNRH_RS09975 and ORNRH_RS08115 | -
rxn05369_c0: 8-methyl-3-hydroxy-decanoyl-ACP hydro-lyase | 8-methyl-3-hydroxy-decanoyl-ACP -> H2O + 8-methyl-trans-dec-2-enoyl-ACP | cytosol | 4.2.1.0 | - | -
rxn05435_c0: 8-methyl-trans-dec-2-enoyl-ACP:NAD+ oxidoreductase (A-specific) | NADH + H+ + 8-methyl-trans-dec-2-enoyl-ACP -> NAD + 8-methyl-decanoyl-ACP | cytosol | 1.3.1.0 | ORNRH_RS06010 | -
rxn05371_c0: 8-methyl-decanoyl-ACP:malonyl-[acyl-carrier-protein] C-acyltransferase (decarboxylating) | Malonyl-acyl-carrierprotein- + 8-methyl-decanoyl-ACP -> CO2 + ACP + 10-methyl-3-oxo-dodecanoyl-ACP | cytosol | 2.3.1.0 | ORNRH_RS01805 and ORNRH_RS07720 and fabF and ORNRH_RS00695 | -
rxn05372_c0: 10-methyl-3-oxo-dodecanoyl-ACP:NADP+ oxidoreductase | NADPH + H+ + 10-methyl-3-oxo-dodecanoyl-ACP <-> NADP + 10-methyl-3-hydroxy-dodecanoyl-ACP | cytosol | 1.1.1.0 | ORNRH_RS08115 and fabG and ORNRH_RS09975 | -
rxn05373_c0: 10-methyl-3-hydroxy-dodecanoyl-ACP hydro-lyase | 10-methyl-3-hydroxy-dodecanoyl-ACP -> H2O + 10-methyl-trans-dodec-2-enoyl-ACP | cytosol | 4.2.1.0 | - | -
rxn05436_c0: 10-methyl-trans-dodec-2-enoyl-ACP:NAD+ oxidoreductase (A-specific) | NADH + H+ + 10-methyl-trans-dodec-2-enoyl-ACP -> NAD + 10-methyl-dodecanoyl-ACP | cytosol | 1.3.1.0 | ORNRH_RS06010 | -
rxn05375_c0: 10-methyl-dodecanoyl-ACP:malonyl-[acyl-carrier-protein] C-acyltransferase (decarboxylating) | Malonyl-acyl-carrierprotein- + 10-methyl-dodecanoyl-ACP -> CO2 + ACP + 12-methyl-3-oxo-tetra-decanoyl-ACP | cytosol | 2.3.1.0 | ORNRH_RS01805 and ORNRH_RS07720 and fabF and ORNRH_RS00695 | -
rxn05376_c0: 12-methyl-3-oxo-tetra-decanoyl-ACP:NADP+ oxidoreductase | NADPH + H+ + 12-methyl-3-oxo-tetra-decanoyl-ACP <-> NADP + 12-methyl-3-hydroxy-tetra-decanoyl-ACP | cytosol | 1.1.1.0 | fabG and ORNRH_RS09975 and ORNRH_RS08115 | -
rxn05377_c0: 12-methyl-3-hydroxy-tetra-decanoyl-ACP hydro-lyase | 12-methyl-3-hydroxy-tetra-decanoyl-ACP -> H2O + 12-methyl-trans-tetra-dec-2-enoyl-ACP | cytosol | 4.2.1.0 | - | -
rxn05437_c0: 12-methyl-trans-tetra-dec-2-enoyl-ACP:NAD+ oxidoreductase (A-specific) | NADH + H+ + 12-methyl-trans-tetra-dec-2-enoyl-ACP -> NAD + 12-methyl-tetra-decanoyl-ACP | cytosol | 1.3.1.0 | ORNRH_RS06010 | -
rxn05379_c0: 12-methyl-tetra-decanoyl-ACP:malonyl-[acyl-carrier-protein] C-acyltransferase (decarboxylating) | Malonyl-acyl-carrierprotein- + 12-methyl-tetra-decanoyl-ACP -> CO2 + ACP + 14-methyl-3-oxo-hexa-decanoyl-ACP | cytosol | 2.3.1.0 | ORNRH_RS01805 and ORNRH_RS07720 and fabF and ORNRH_RS00695 | -
rxn05380_c0: 14-methyl-3-oxo-hexa-decanoyl-ACP:NADP+ oxidoreductase | NADPH + H+ + 14-methyl-3-oxo-hexa-decanoyl-ACP <-> NADP + 14-methyl-3-hydroxy-hexa-decanoyl-ACP | cytosol | 1.1.1.0 | ORNRH_RS08115 and fabG and ORNRH_RS09975 | -
rxn05381_c0: 14-methyl-3-hydroxy-hexa-decanoyl-ACP hydro-lyase | 14-methyl-3-hydroxy-hexa-decanoyl-ACP -> H2O + 14-methyl-trans-hexa-dec-2-enoyl-ACP | cytosol | 4.2.1.0 | - | -
rxn05438_c0: 14-methyl-trans-hexa-dec-2-enoyl-ACP:NAD+ oxidoreductase (A-specific) | NADH + H+ + 14-methyl-trans-hexa-dec-2-enoyl-ACP -> NAD + 14-methyl-hexa-decanoyl-ACP | cytosol | 1.3.1.0 | ORNRH_RS06010 | -
rxn00973_c0: citrate hydroxymutase | Citrate <-> Isocitrate | cytosol | 4.2.1.3 | ORNRH_RS02570 | -
rxn13783_c0: DNA replication | -> DNA replication | cytosol | - | holA and dnaG and ORNRH_RS08455 and ORNRH_RS05900 and ORNRH_RS09680 and priA and gyrB and gyrA and dnaE and ORNRH_RS11365 and topA and dnaX and ORNRH_RS00595 and ORNRH_RS04170 and dnaA and ORNRH_RS09170 and dnaN and ORNRH_RS10105 and ligA | -
rxn12637_c0: aminopeptidase | H2O + gly-asp-L <-> Glycine + L-Aspartate | cytosol | 3.4.13.18 | map or ORNRH_RS03960 | -
rxn12846_c0: Gly-Phe aminopeptidase | H2O + Gly-Phe <-> Glycine + L-Phenylalanine | cytosol | 3.4.11.2 | map or ORNRH_RS03960 | -
rxn12641_c0: aminopeptidase | H2O + L-alanylglycine <-> Glycine + L-Alanine | cytosol | 3.4.13.18 | map or ORNRH_RS03960 | -
rxn12847_c0: Gly-Try aminopeptidase | H2O + Gly-Tyr <-> Glycine + L-Tyrosine | cytosol | 3.4.11.2 | map or ORNRH_RS03960 | -
rxn12646_c0: aminopeptidase | H2O + Gly-Gln <-> Glycine + L-Glutamine | cytosol | 3.4.13.18 | map or ORNRH_RS03960 | -
rxn12844_c0: Gly-Cys aminopeptidase | H2O + Gly-Cys <-> Glycine + L-Cysteine | cytosol | 3.4.11.2 | map or ORNRH_RS03960 | -
rxn12634_c0: methionyl aminopeptidase | H2O + gly-glu-L <-> L-Glutamate + Glycine | cytosol | - | map or ORNRH_RS03960 | -
rxn01210_c0: 10-Formyltetrahydrofolate:L-glutamate ligase (ADP-forming) | ATP + L-Glutamate + 10-Formyltetrahydrofolate -> ADP + Phosphate + H+ + 10-Formyl-THF-L-glutamate | cytosol | 6.3.2.12, 6.3.2.17 | ORNRH_RS02745 | -
rxn12640_c0: methionyl aminopeptidase | H2O + ala-L-glu-L <-> L-Glutamate + L-Alanine | cytosol | - | map or ORNRH_RS03960 | -
rxn02339_c0: 4-Hydroxy-L-glutamate:2-oxoglutarate aminotransferase | 2-Oxoglutarate + 4-Hydroxy-L-glutamate <-> L-Glutamate + 4-Hydroxy-2-oxoglutarate | cytosol | 2.6.1.23 | ORNRH_RS06720 and ORNRH_RS03860 | -
rxn12644_c0: methionyl aminopeptidase | H2O + ala-L-Thr-L <-> L-Alanine + L-Threonine | cytosol | - | map or ORNRH_RS03960 | -
rxn12639_c0: aminopeptidase | H2O + Ala-Gln <-> L-Alanine + L-Glutamine | cytosol | 3.4.13.18 | map or ORNRH_RS03960 | -
rxn12633_c0: aminopeptidase | H2O + ala-L-asp-L <-> L-Alanine + L-Aspartate | cytosol | 3.4.13.18 | map or ORNRH_RS03960 | -
rxn12642_c0: aminopeptidase | H2O + Ala-His <-> L-Alanine + L-Histidine | cytosol | 3.4.13.18 | map or ORNRH_RS03960 | -
rxn12636_c0: methionyl aminopeptidase | H2O + H+ + met-L-ala-L <-> L-Alanine + L-Methionine | cytosol | - | map or ORNRH_RS03960 | -
rxn12635_c0: aminopeptidase | H2O + Gly-Met <-> Glycine + L-Methionine | cytosol | 3.4.13.18 | map or ORNRH_RS03960 | -
rxn12845_c0: Gly-Leu aminopeptidase | H2O + Gly-Leu <-> Glycine + L-Leucine | cytosol | 3.4.11.2 | map or ORNRH_RS03960 | -
rxn12645_c0: methionyl aminopeptidase | H2O + gly-asn-L <-> Glycine + L-Asparagine | cytosol | - | map or ORNRH_RS03960 | -
rxn05227_c0: Aspartate oxidase | FAD + L-Aspartate -> FADH2 + Iminoaspartate | cytosol | - | - | -
rxn10060_c0: NAD kinase (dTTP) | NAD + TTP <-> NADP + H+ + dTDP | cytosol | 2.7.1.23 | ORNRH_RS03275 | -
rxn12638_c0: methionyl aminopeptidase | H2O + gly-pro-L -> Glycine + L-Proline | cytosol | - | map or ORNRH_RS03960 | -
rxn02268_c0: (S)-2-methylbutanoyl-CoA:oxygen 2,3-oxidoreductase | O2 + 2 2-Methylbutyryl-CoA -> 2 H2O + 2 Tiglyl-CoA | cytosol | 1.3.99.2 | ORNRH_RS01260 | -
rxn05248_c0: FACOAL150(anteiso) | ATP + CoA + fa4 -> PPi + AMP + fa4coa | cytosol | 6.2.1.3 | ORNRH_RS08385 and ORNRH_RS00525 | -
rxn05229_c0: NCAIR synthetase and NCAIR mutase | ATP + H2CO3 + AIR -> ADP + Phosphate + H+ + 5'-Phosphoribosyl-4-carboxy-5-aminoimidazole | cytosol | - | ORNRH_RS09045 and purE | -
rxn05450_c0: 14-methyl-trans-pentadec-2-enoyl-ACP:NAD+ oxidoreductase (A-specific) | NADH + H+ + 14-methyl-trans-pentadec-2-enoyl-ACP -> NAD + 14-methyl-pentadecanoyl-ACP | cytosol | 1.3.1.0 | ORNRH_RS06010 | -
rxn09997_c0: 4-amino-5-hydroxymethyl-2-methylpyrimidine synthetase | H2O + AIR <-> 0.5 O2 + Phosphate + H+ + Glycolaldehyde + Toxopyrimidine | cytosol | - | thiC | -
rxn06673_c0: Acetyl-CoA:carbon-dioxide ligase (ADP-forming) | Acetyl-CoA + Carboxybiotin-carboxyl-carrier protein -> Malonyl-CoA + Holo-[carboxylase] | cytosol | 6.4.1.2 | ORNRH_RS00205 and accD | -
rxn05448_c0: 10-methyl-trans-undec-2-enoyl-ACP:NAD+ oxidoreductase (A-specific) | NADH + H+ + 10-methyl-trans-undec-2-enoyl-ACP -> NAD + 10-methyl-undecanoyl-ACP | cytosol | 1.3.1.0 | ORNRH_RS06010 | -
rxn05425_c0: 10-methyl-undecanoyl-ACP:malonyl-[acyl-carrier-protein] C-acyltransferase (decarboxylating) | Malonyl-acyl-carrierprotein- + 10-methyl-undecanoyl-ACP -> CO2 + ACP + 12-methyl-3-oxo-tridecanoyl-ACP | cytosol | 2.3.1.0 | ORNRH_RS01805 and ORNRH_RS07720 and fabF and ORNRH_RS00695 | -
rxn05426_c0: 12-methyl-3-oxo-tridecanoyl-ACP:NADP+ oxidoreductase | NADPH + H+ + 12-methyl-3-oxo-tridecanoyl-ACP <-> NADP + 12-methyl-3-hydroxy-tridecanoyl-ACP | cytosol | 1.1.1.0 | ORNRH_RS08115 and fabG and ORNRH_RS09975 | -
rxn05446_c0: 6-methyl-trans-hept-2-enoyl-ACP:NAD+ oxidoreductase (A-specific) | NADH + H+ + 6-methyl-trans-hept-2-enoyl-ACP -> NAD + 6-methyl-heptanoyl-ACP | cytosol | 1.3.1.0 | ORNRH_RS06010 | -
rxn05417_c0: 6-methyl-heptanoyl-ACP:malonyl-[acyl-carrier-protein] C-acyltransferase (decarboxylating) | Malonyl-acyl-carrierprotein- + 6-methyl-heptanoyl-ACP -> CO2 + ACP + 8-methyl-3-oxo-nonanoyl-ACP | cytosol | 2.3.1.0 | ORNRH_RS01805 and ORNRH_RS07720 and fabF and ORNRH_RS00695 | -
rxn05418_c0: 8-methyl-3-oxo-nonanoyl-ACP:NADP+ oxidoreductase | NADPH + H+ + 8-methyl-3-oxo-nonanoyl-ACP <-> NADP + 8-methyl-3-hydroxy-nonanoyl-ACP | cytosol | 1.1.1.0 | fabG and ORNRH_RS09975 and ORNRH_RS08115 | -
rxn09562_c0: guanylate kinase (GMP:dATP) | H+ + dATP + GMP <-> GDP + dADP | cytosol | - | gmk | -
rxn13784_c0: RNA transcription | -> RNA transcription | cytosol | - | rpoC and trmD and nusA and ORNRH_RS02185 and ORNRH_RS09560 and rnpA and mnmA and ORNRH_RS09155 and rpoB and rnc | -
rxn00058_c0: Ferrocytochrome-c:oxygen oxidoreductase | O2 + 4 H+ + 4 Cytochrome c2+ <-> 2 H2O + 4 Cytochrome c3+ | cytosol | 1.7.2.1, 1.9.3.1 | ORNRH_RS03530 or ccoN or ccoN | -
rxn12643_c0: aminopeptidase | H2O + Ala-Leu -> L-Alanine + L-Leucine | cytosol | 3.4.13.18 | map or ORNRH_RS03960 | -
rxn05251_c0: FACOAL170(anteiso) | ATP + CoA + fa12 -> PPi + AMP + fa12coa | cytosol | 6.2.1.3 | ORNRH_RS08385 and ORNRH_RS00525 | -
rxn13782_c0: Protein biosynthesis | -> Protein biosynthesis | cytosol | - | rplD and rpmD and rpsS and serS and rplF and rplN and rplE and rpmI and argS and rplP and rplV and pheT and rplI and rplX and ORNRH_RS06745 and rpsC and rpsK and rpsU and rplW and rpsN and rpmG and ORNRH_RS05940 and rpsH and rplU and rpmC and tyrS and rplB and gltX and alaS and rplJ and rplO and rpsR and rplM and rpmA and rpsQ and cysS and rplA and metG and rpsO and ORNRH_RS05410 and rpmB and aspS and rpmH and rplS and rpsM and rpsE and rpsF and asnS and thrS and hisS and fmt and pheS and rpsL and rpmF and leuS and rpsJ and tilS and rpsI and lysS and rpsD and ileS and rplR and rpsB and rpsG and rplT and rplC and rplL and ORNRH_RS06820 and trpS and rpsT and rplQ | -
rxn00137_c0: Adenosine 3',5'-bisphosphate 3'-phosphohydrolase | H2O + Adenosine 3-5-bisphosphate -> Phosphate + AMP | cytosol | 3.1.3.7 | cysQ and ORNRH_RS03570 | -
rxn10012_c0: acyl-CoA dehydrogenase (decanoyl-CoA) | NADH + H+ + (2E)-Decenoyl-CoA -> NAD + Decanoyl-CoA | cytosol | - | ORNRH_RS01260 | -
rxn02187_c0: 2-Acetolactate methylmutase | ALCTT <-> 2-Oxo-3-hydroxyisovalerate | cytosol | 5.4.99.3 | ilvC | -
rxn05460_c0: 3-Oxooctodecanoyl-ACP:malonyl-[acyl-carrier-protein] C-acyltransferase (decarboxylating) | hexadecanoyl-acp + Malonyl-acyl-carrierprotein- -> CO2 + ACP + 3-Oxooctodecanoyl-ACP | cytosol | 2.3.1.0 | ORNRH_RS01805 and ORNRH_RS07720 and fabF and ORNRH_RS00695 | -
rxn05461_c0: 3-Hydroxyoctodecanoyl-ACP:NADP+ oxidoreductase | NADPH + H+ + 3-Oxooctodecanoyl-ACP <-> NADP + 3-Hydroxyoctodecanoyl-ACP | cytosol | 1.1.1.0 | ORNRH_RS08115 and fabG and ORNRH_RS09975 | -
rxn04132_c0: rxn04132 | H2O + 5-Hydroxyisourate -> CO2 + H+ + (R)-Allantoin | cytosol | - | - | -
rxn00559_c0: D-mannose-6-phosphate aldose-ketose-isomerase | D-mannose-6-phosphate <-> D-fructose-6-phosphate | cytosol | 5.3.1.8 | ORNRH_RS05315 | -
rxn00558_c0: D-glucose-6-phosphate aldose-ketose-isomerase | D-glucose-6-phosphate <-> D-fructose-6-phosphate | cytosol | 5.3.1.9 | pgi | -
rxn05247_c0: FACOAL140(ISO) | ATP + CoA + fa1 -> PPi + AMP + fa1coa | cytosol | 6.2.1.3 | ORNRH_RS08385 and ORNRH_RS00525 | -
rxn09978_c0: beta-glucosidase (methyl-alpha-D-glucoside) | H2O + alpha-Methyl-D-glucoside <-> D-Glucose + Methanol | cytosol | 3.2.1.21 | ORNRH_RS03760 | -
rxn09979_c0: beta-glucosidase | H2O + beta-Methylglucoside <-> D-Glucose + Methanol | cytosol | 3.2.1.21 | ORNRH_RS03760 | -
rxn05445_c0: 4-methyl-trans-pent-2-enoyl-ACP:NAD+ oxidoreductase (A-specific) | NADH + H+ + 4-methyl-trans-pent-2-enoyl-ACP -> NAD + 4-methyl-pentanoyl-ACP | cytosol | 1.3.1.0 | ORNRH_RS06010 | -
rxn05413_c0: 4-methyl-pentanoyl-ACP:malonyl-[acyl-carrier-protein] C-acyltransferase (decarboxylating) | Malonyl-acyl-carrierprotein- + 4-methyl-pentanoyl-ACP -> CO2 + ACP + 6-methyl-3-oxo-heptanoyl-ACP | cytosol | 2.3.1.0 | ORNRH_RS01805 and ORNRH_RS07720 and fabF and ORNRH_RS00695 | -
rxn05414_c0: 6-methyl-3-oxo-heptanoyl-ACP:NADP+ oxidoreductase | NADPH + H+ + 6-methyl-3-oxo-heptanoyl-ACP <-> NADP + 6-methyl-3-hydroxy-heptanoyl-ACP | cytosol | 1.1.1.0 | ORNRH_RS08115 and fabG and ORNRH_RS09975 | -
rxn05449_c0: 12-methyl-trans-tridec-2-enoyl-ACP:NAD+ oxidoreductase (A-specific) | NADH + H+ + 12-methyl-trans-tridec-2-enoyl-ACP -> NAD + 12-methyl-tridecanoyl-ACP | cytosol | 1.3.1.0 | ORNRH_RS06010 | -
rxn05429_c0: 12-methyl-tridecanoyl-ACP:malonyl-[acyl-carrier-protein] C-acyltransferase (decarboxylating) | Malonyl-acyl-carrierprotein- + 12-methyl-tridecanoyl-ACP -> CO2 + ACP + 14-methyl-3-oxo-pentadecanoyl-ACP | cytosol | 2.3.1.0 | ORNRH_RS01805 and ORNRH_RS07720 and fabF and ORNRH_RS00695 | -
rxn05430_c0: 14-methyl-3-oxo-pentadecanoyl-ACP:NADP+ oxidoreductase | NADPH + H+ + 14-methyl-3-oxo-pentadecanoyl-ACP <-> NADP + 14-methyl-3-hydroxy-pentadecanoyl-ACP | cytosol | 1.1.1.0 | ORNRH_RS08115 and fabG and ORNRH_RS09975 | -
rxn00743_c0: Glycerone phosphate phosphohydrolase (alkaline optimum) | H2O + Glycerone-phosphate -> Phosphate + Glycerone | cytosol | 3.1.3.1, 3.1.3.2 | pafA | -
rxn05252_c0: FACOAL170(ISO) | ATP + CoA + fa11 -> PPi + AMP + fa11coa | cytosol | 6.2.1.3 | ORNRH_RS08385 and ORNRH_RS00525 | -
rxn05249_c0: FACOAL150(ISO) | ATP + CoA + fa3 -> PPi + AMP + fa3coa | cytosol | 6.2.1.3 | ORNRH_RS08385 and ORNRH_RS00525 | -
rxn01241_c0: Dihydrolipoamide:NAD+ oxidoreductase | NAD + Dihydrolipoamide <-> NADH + H+ + Lipoamide | cytosol | 1.8.1.4 | lpdA or lpdA or lpdA or ORNRH_RS00835 | -
rxn05447_c0: 8-methyl-trans-non-2-enoyl-ACP:NAD+ oxidoreductase (A-specific) | NADH + H+ + 8-methyl-trans-non-2-enoyl-ACP -> NAD + 8-methyl-nonanoyl-ACP | cytosol | 1.3.1.0 | ORNRH_RS06010 | -
rxn05421_c0: 8-methyl-nonanoyl-ACP:malonyl-[acyl-carrier-protein] C-acyltransferase (decarboxylating) | Malonyl-acyl-carrierprotein- + 8-methyl-nonanoyl-ACP -> CO2 + ACP + 10-methyl-3-oxo-undecanoyl-ACP | cytosol | 2.3.1.0 | ORNRH_RS01805 and ORNRH_RS07720 and fabF and ORNRH_RS00695 | -
rxn05422_c0: 10-methyl-3-oxo-undecanoyl-ACP:NADP+ oxidoreductase | NADPH + H+ + 10-methyl-3-oxo-undecanoyl-ACP <-> NADP + 10-methyl-3-hydroxy-undecanoyl-ACP | cytosol | 1.1.1.0 | fabG and ORNRH_RS09975 and ORNRH_RS08115 | -
rxn05740_c0: 1,4-alpha-glucan-branching enzyme | Phosphate + Glycogen <-> Glucose-1-phosphate + glycogen(n-1) | cytosol | - | glgP | -
rxn10013_c0: acyl-CoA dehydrogenase (dodecanoyl-CoA) | NADH + H+ + (2E)-Dodecenoyl-CoA -> NAD + Lauroyl-CoA | cytosol | - | ORNRH_RS01260 | -
rxn04133_c0: rxn04133 | H2O + 5-Hydroxyisourate -> CO2 + H+ + Allantoin | cytosol | - | - | -
rxn01819_c0: Nomega,Nomega'-dimethyl-L-arginine dimethylamidohydrolase | H2O + NG,NG-Dimethyl-L-arginine -> Citrulline + (CH3)2NH | cytosol | 3.5.3.18 | ORNRH_RS09390 | -
rxn09296_c0: hydrogen peroxide reductase (thioredoxin) | H2O2 + trdrd -> 2 H2O + trdox | cytosol | 1.11.1.- | ORNRH_RS11210 and trxA and ORNRH_RS03500 | -
rxn06526_c0: protein-dithiol:NADP+ oxidoreductase | NADP + Protein dithiol <-> NADPH + H+ + Protein disulfide | cytosol | 1.8.1.8 | ORNRH_RS07320 | -
rxn00950_c0: Cystathionine L-homocysteine-lyase (deaminating) | H2O + Cystathionine -> NH3 + Pyruvate + Homocysteine | cytosol | 4.4.1.8 | ORNRH_RS01980 | -
rxn02185_c0: 2-Acetolactate pyruvate-lyase (carboxylating) | TPP + ALCTT <-> Pyruvate + 2-Hydroxyethyl-ThPP | cytosol | 2.2.1.6 | ilvN and ilvB | -
rxn03194_c0: (S)-2-Aceto-2-hydroxybutanoate pyruvate-lyase (carboxylating) | 2-Oxobutyrate + 2-Hydroxyethyl-ThPP <-> TPP + 2-Aceto-2-hydroxybutanoate | cytosol | 2.2.1.6 | ilvN and ilvB | -
rxn05464_c0: trans-Octodec-2-enoyl-ACP:NAD+ oxidoreductase (A-specific) | NADH + H+ + trans-Octodec-2-enoyl-ACP -> NAD + Octodecanoyl-ACP | cytosol | 1.3.1.0 | ORNRH_RS06010 | -
rxn10211_c0: palmitoyl-1-acylglycerol-3-phosphate O-acyltransferase | Palmitoyl-CoA + 1-hexadecanoyl-sn-glycerol 3-phosphate -> CoA + 1,2-dihexadecanoyl-sn-glycerol 3-phosphate | cytosol | 2.3.1.51 | ORNRH_RS07580 | -
rxn00050_c0: rxn00050 | 2 Hydantoin-propionate -> O2 + 2 H+ + 2 4-Imidazolone-5-propanoate | cytosol | 1.14.13.- | - | -
rxn12008_c0: rxn12008 | Isopentenyldiphosphate + all-trans-Heptaprenyl diphosphate -> PPi + H+ + Farnesylfarnesylgeraniol | cytosol | 2.5.1.- | - | -
rxn12224_c0: 2-octaprenyl-6-methoxyphenol hydroxylase | O2 + 2-Octaprenyl-6-methoxyphenol -> H2O + 2-Octaprenyl-6-methoxy-1,4-benzoquinone | cytosol | - | - | -
rxn10336_c0: stearoyl-cardiolipin synthase | 2 Phosphatidylglycerol dioctadecanoyl -> Glycerol + Stearoylcardiolipin (B. subtilis) | cytosol | - | - | -
rxn12239_c0: 4-hydroxy-benzyl-alcohol dehydrogenase | NAD + 4-Hydroxy-benzylalcohol -> NADH + H+ + p-Hydroxybenzaldehyde | cytosol | - | - | -
rxn12225_c0: 2-octaprenylphenol hydroxylase | O2 + 2 2-Octaprenylphenol -> 2 2-Octaprenyl-6-hydroxyphenol | cytosol | - | - | -
rxn13085_c0: Spermidine synthase | S-Adenosyl-L-methionine + Putrescine -> CO2 + 5-Methylthioadenosine + Spermidine | cytosol | - | - | -
rxn00125_c0: S-Adenosyl-L-methionine hydrolase | H+ + 5-Methylthioadenosine + L-Homoserine -> H2O + S-Adenosyl-L-methionine | cytosol | 3.3.1.2 | - | -
rxn06459_c0: 5,10-Methylenetetrahydrofolate:tRNA-UpsiC (uracil-5-)-methyltransferase | 5-10-Methylenetetrahydrofolate + FADH2 + tRNA UpsiC -> FAD + H+ + Tetrahydrofolate + tRNA TpsiC | cytosol | 2.1.1.74 | - | -
rxn11951_c0: S-Adenosyl-L-methionine:tRNA (uracil-5-)-methyltransferase | S-Adenosyl-homocysteine + H+ + tRNA TpsiC -> S-Adenosyl-L-methionine + tRNA UpsiC | cytosol | 2.1.1.35 | - | -